One subsystem of Path2Models BMID000000141347, a genome-scale metabolic model of Idiomarina loihiensis (strain ATCC BAA-735 / DSM 15497 / L2-TR): 1 reaction and 4 genes.
The model assigns no subsystems; reactions are grouped by the KEGG pathway of their KEGG reaction, so a group may be only a fragment of its pathway. Arrows are two-way because the pipeline did not curate directions.

1. Acetyl-CoA:carbon-dioxide ligase (ADP-forming), EC 6.4.1.2
   H(+) + malonyl-CoA(5-) + ADP + phosphate <=> acetyl-CoA(4-) + ATP + bicarbonate  (intracellular)
   Genes: accD [IL1016] or accA [IL1688] or accB [IL2285] or accC [IL2286]
   KEGG R00742

Subsystem: Tetracycline biosynthesis